One subsystem of AGORA2 Yersinia kristensenii ATCC 33638, a genome-scale metabolic model of Yersinia kristensenii ATCC 33638, version 2.01: 30 reactions and 33 genes.

- (R)-2,3-Dihydroxy-3-methylbutanoate → 3-methyl-2-oxobutanoate + H2O in the cytosol. dihydroxy-acid dehydratase (2,3-dihydroxy-3-methylbutanoate) (EC 4.2.1.9), encoded by 527012.3.4257.peg or 527012.3.4266.peg.
- 3-Carboxy-3-hydroxy-4-methylpentanoate + CoA + H+ ⇌ 3-methyl-2-oxobutanoate + Acetyl-CoA + H2O in the cytosol. 3-methyl-2-oxobutanoate synthase (EC 2.3.3.13, 4.1.3.12), encoded by 527012.3.3530.peg or 527012.3.543.peg.
- 2-Oxoglutarate + L-valine ⇌ 3-methyl-2-oxobutanoate + L-glutamate in the cytosol. Valine Transaminase (EC 2.6.1.42, 2.6.1.6), encoded by 527012.3.4256_18.peg.
- Pyruvate + L-valine ⇌ 3-methyl-2-oxobutanoate + L-alanine in the cytosol. Valine-pyruvate aminotransferase, reversible (EC 2.6.1.66), encoded by 527012.3.4203.peg.
- 2-Oxoglutarate + L-isoleucine ⇌ 3-methyl-2-oxopentanoate + L-glutamate in the cytosol. Isoleucine Transaminase (EC 2.6.1.42), encoded by 527012.3.4256_18.peg.
- 3-methyl-2-oxopentanoate + CoA + NAD+ → 2-methylbutanoyl-CoA(4-) + CO2 + NADH in the cytosol. 2-oxoisovalerate dehydrogenase (acylating; 3-methyl-2-oxopentanoate) (EC 1.2.1.25), no gene assigned.
- 2 2-methylbutanoyl-CoA(4-) + O2 → 2 2-methylcrotonoyl-CoA(4-) + 2 H2O in the cytosol. (S)-2-methylbutanoyl-CoA:oxygen 2,3-oxidoreductase (EC 1.3.8.1), encoded by g.2094.peg.2953.
- 2-Oxoglutarate + L-leucine ⇌ 4-methyl-2-oxopentanoate + L-glutamate in the cytosol. Leucine Transaminase (EC 2.6.1.42, 2.6.1.6, 2.6.1.67), encoded by 527012.3.4256_18.peg.
- 4-methyl-2-oxopentanoate + CoA + NAD+ ⇌ CO2 + Isovaleryl-CoA + NADH in the cytosol. 2-oxoisovalerate dehydrogenase (acylating; 4-methyl-2-oxopentaoate) (EC 1.2.1.25), no gene assigned.
- 3-hydroxy-2-methylpropanoate + NAD+ → 2-methyl-3-oxopropanoate + H+ + NADH in the cytosol. 3 hydroxyisobutyrate dehydrogenase (EC 1.1.1.31), encoded by g.2094.peg.3533 or g.2094.peg.1258.
- 2-methyl-3-oxopropanoate + CoA + NAD+ → CO2 + NADH + Propanoyl-CoA in the cytosol. methylmalonate-semialdehyde dehydrogenase (EC 1.2.1.27), encoded by g.2094.peg.1850 or g.2094.peg.4493.
- D-erythro-3-Methylmalate + NAD+ → 2-Oxobutanoate + CO2 + NADH in the cytosol. (2R,3S)-3-methylmalate:NAD+ oxidoreductase, encoded by 527012.3.542.peg.
- 2-Oxobutanoate + Hydroxy ethyl Thiamin diphosphate ⇌ (S)-2-Aceto-2-hydroxybutanoate + Thiamine diphosphate in the cytosol. (S)-2-Aceto-2-hydroxybutanoate pyruvate-lyase (carboxylating) (EC 2.2.1.6), encoded by 527012.3.1629_7.peg or 527012.3.1630_6.peg or 527012.3.4254_6.peg or 527012.3.4255_7.peg or 527012.3.546_6.peg or 527012.3.547_7.peg.
- (S)-2-Aceto-2-hydroxybutanoate ⇌ (R)-3-Hydroxy-3-methyl-2-oxopentanoate in the cytosol. (S)-2-Aceto-2-hydroxybutanoate isomerase (EC 1.1.1.86, 5.4.99.3), encoded by ((g.2094.peg.3984)) or ((g.2094.peg.3984)).
- (R)-2,3-Dihydroxy-3-methylpentanoate + NADP+ ⇌ (R)-3-Hydroxy-3-methyl-2-oxopentanoate + H+ + NADPH in the cytosol. (R)-2,3-Dihydroxy-3-methylpentanoate:NADP+ oxidoreductase (EC 1.1.1.86), encoded by ((g.2094.peg.3984)) or ((g.2094.peg.3984)).
- (S)-2-Aceto-2-hydroxybutanoate + H+ + NADPH ⇌ (R)-2,3-Dihydroxy-3-methylpentanoate + NADP+ in the cytosol. ketol-acid reductoisomerase (2-Acetolactate) (EC 1.1.1.86), encoded by 527012.3.4260.peg.
- (R)-2,3-Dihydroxy-3-methylpentanoate → 3-methyl-2-oxopentanoate + H2O in the cytosol. Dihydroxy-acid dehydratase (2,3-dihydroxy-3-methylpentanoate) (EC 4.2.1.9), encoded by 527012.3.4257.peg or 527012.3.4266.peg.
- H+ + Pyruvate + Thiamine diphosphate → CO2 + Hydroxy ethyl Thiamin diphosphate in the cytosol. pyruvatethiamin diphosphate acetaldehydetransferase (EC 2.2.1.6), encoded by 527012.3.peg.1629 or 527012.3.peg.1630 or 527012.3.peg.4254 or 527012.3.peg.4255 or 527012.3.peg.546 or 527012.3.peg.547.
- (S)-2-Acetolactate + Thiamine diphosphate ⇌ Hydroxy ethyl Thiamin diphosphate + Pyruvate in the cytosol. 2-Acetolactate pyruvate-lyase (carboxylating) (EC 2.2.1.6), encoded by 527012.3.1629_7.peg or 527012.3.1630_6.peg or 527012.3.4254_6.peg or 527012.3.4255_7.peg or 527012.3.546_6.peg or 527012.3.547_7.peg.
- S-Acetyldihydrolipoamide + Thiamine diphosphate → Hydroxy ethyl Thiamin diphosphate + lipoamide in the cytosol. Lipoamide synthase (EC 1.2.4.1), encoded by g.2094.peg.4411.
- 3-Carboxy-2-hydroxy-4-methylpentanoate + NAD+ ⇌ 3-Carboxy-4-methyl-2-oxopentanoate + H+ + NADH in the cytosol. 3-isopropylmalate dehydrogenase (EC 1.1.1.85), encoded by 527012.3.542.peg.
- 3-Carboxy-4-methyl-2-oxopentanoate + H+ → 4-methyl-2-oxopentanoate + CO2 in the cytosol. 2-Oxo-4-methyl-3-carboxypentanoate decarboxylation (EC 1.1.1.85), no gene assigned.
- 3-Carboxy-2-hydroxy-4-methylpentanoate ⇌ 2-Isopropylmaleate + H2O in the cytosol. 3-isopropylmalate dehydratase (EC 4.2.1.33), encoded by 527012.3.540_16.peg or 527012.3.541_15.peg.
- 2-Isopropylmaleate + H2O ⇌ 3-Carboxy-3-hydroxy-4-methylpentanoate in the cytosol. 2-isopropylmalate hydratase (EC 4.2.1.33), encoded by 527012.3.540_16.peg or 527012.3.541_15.peg.
- (R)-2,3-Dihydroxy-3-methylbutanoate + NADP+ ⇌ (S)-2-Acetolactate + H+ + NADPH in the cytosol. ketol-acid reductoisomerase (2,3-dihydroxy-3-methylbutanoate) (EC 1.1.1.86), encoded by 527012.3.4260.peg.
- (S)-2-Acetolactate ⇌ 2-Oxo-3-hydroxyisovalerate in the cytosol. (S)-2-Acetolactate isomerase (EC 5.4.99.3, 1.1.1.86), encoded by 527012.3.4260.peg.
- (R)-2,3-Dihydroxy-3-methylbutanoate + NADP+ ⇌ 2-Oxo-3-hydroxyisovalerate + H+ + NADPH in the cytosol. ketol-acid reductoisomerase (2,3-dihydroxy-3-methylbutanoate) (EC 1.1.1.86), encoded by 527012.3.4260.peg.
- 2-methylacetoacetyl-CoA(4-) + CoA → Acetyl-CoA + Propanoyl-CoA in the cytosol. 2-Methylacetyl-CoA thiolase (EC 2.3.1.16), encoded by g.2094.peg.3483 or g.2094.peg.1518.
- CoA + NAD+ + Propanal → H+ + NADH + Propanoyl-CoA in the cytosol. methylmalonate-semialdehyde dehydrogenase (propanol) (EC 1.2.1.27), encoded by g.2094.peg.197 or g.2094.peg.3722.
- CoA + 3-oxopropanoate + NAD+ → Acetyl-CoA + CO2 + NADH in the cytosol. methylmalonate-semialdehyde dehydrogenase (malonic semialdehyde) (EC 1.2.1.27), encoded by g.2094.peg.4493 or g.2094.peg.1850.

Subsystem: Valine, leucine, and isoleucine metabolism